Pathway: Propanoate metabolism - Lacinutrix sp. 5H-3-7-4
KEGG pathway lan00640
Organism: Lacinutrix sp. 5H-3-7-4 (Prokaryotes > Bacteria > Bacteroidota > Lacinutrix)
The steps and any description are KEGG's general ones. This genome's genes are matched to them by orthology.
Only part of this genome's gene assignments is listed here.
Class: Metabolism > Carbohydrate metabolism

[Propanoyl-CoA metabolism, propanoyl-CoA => succinyl-CoA (module M00741, partly present)]
(1) Propanoyl-CoA => (S)-Methylmalonyl-CoA. Reaction R01859.
(2) (S)-Methylmalonyl-CoA <=> (R)-Methylmalonyl-CoA. (R)-Methylmalonyl-CoA <=> (S)-Methylmalonyl-CoA (R02765, EC 5.1.99.1). Catalysed by methylmalonyl-CoA/ethylmalonyl-CoA epimerase: Lacal_0970.
(3) (R)-Methylmalonyl-CoA <=> Succinyl-CoA (R00833, EC 5.4.99.2). Catalysed by methylmalonyl-CoA mutase: Lacal_1884, Lacal_1886.

[Further reactions]
* (Z)-But-2-ene-1,2,3-tricarboxylate <=> (2S,3R)-3-Hydroxybutane-1,2,3-tricarboxylate. (2S,3R)-3-Hydroxybutane-1,2,3-tricarboxylate <=> (Z)-But-2-ene-1,2,3-tricarboxylate + H2O (R04425, EC 4.2.1.99). Catalysed by aconitate hydratase 2 / 2-methylisocitrate dehydratase: Lacal_0064; aconitate hydratase A / 2-methylisocitrate dehydratase: Lacal_0063.
* (2S,3R)-3-Hydroxybutane-1,2,3-tricarboxylate <=> Succinate. (2S,3R)-3-Hydroxybutane-1,2,3-tricarboxylate <=> Pyruvate + Succinate (R00409, EC 4.1.3.30). Catalysed by isocitrate/methylisocitrate lyase: Lacal_0195.
* Propanoyl-CoA <=> Propionyladenylate. Propionyladenylate + CoA <=> AMP + Propanoyl-CoA (R00926, EC 6.2.1.1). Catalysed by acetyl-CoA synthetase: Lacal_2775.
* Propionyladenylate <=> Propanoate. ATP + Propanoate <=> Diphosphate + Propionyladenylate (R01354, EC 6.2.1.1). Catalysed by acetyl-CoA synthetase: Lacal_2775.
* Thiamin diphosphate + 2-Oxobutanoate => 2-(alpha-Hydroxypropyl)thiamine diphosphate. 2-Oxobutanoate + Thiamin diphosphate <=> 2-(alpha-Hydroxypropyl)thiamine diphosphate + CO2 (R10996, EC 1.2.4.4). Catalysed by 2-oxoisovalerate dehydrogenase E1 component: Lacal_1630, Lacal_2539.
* 2-(alpha-Hydroxypropyl)thiamine diphosphate + Enzyme N6-(lipoyl)lysine <=> Enzyme N6-(S-propyldihydrolipoyl)lysine + Thiamin diphosphate (R10997, EC 1.2.4.4). Catalysed by 2-oxoisovalerate dehydrogenase E1 component: Lacal_1630, Lacal_2539.
* Enzyme N6-(dihydrolipoyl)lysine => Enzyme N6-(lipoyl)lysine. Enzyme N6-(dihydrolipoyl)lysine + NAD+ <=> Enzyme N6-(lipoyl)lysine + NADH + H+ (R07618, EC 1.8.1.4). Catalysed by dihydrolipoyl dehydrogenase: Lacal_2231, Lacal_2688.
* Acetyl-CoA => Malonyl-CoA. ATP + Acetyl-CoA + HCO3- <=> ADP + Orthophosphate + Malonyl-CoA (R00742, EC 6.4.1.2). Catalysed by acetyl-CoA carboxylase, biotin carboxylase subunit: Lacal_0962; acetyl-CoA carboxylase carboxyl transferase subunit alpha: Lacal_0043; acetyl-CoA carboxylase carboxyl transferase subunit beta: Lacal_0529; acetyl-CoA carboxylase biotin carboxyl carrier protein: Lacal_0963.
* Succinate <=> Succinyl-CoA. ATP + Succinate + CoA <=> ADP + Orthophosphate + Succinyl-CoA (R00405, EC 6.2.1.5). Catalysed by succinyl-CoA synthetase alpha subunit: Lacal_2424; succinyl-CoA synthetase beta subunit: Lacal_0242.
